all_models_refined (auz107/DS_Lab): Methane metabolism
Organism: Cereibacter sphaeroides
6 reactions.

1. catalase
   H2O2 + Methanol → 2 H2O + Formaldehyde

2. glutathione-dependent formaldehyde-activating enzyme
   Glutathione + Formaldehyde → S-(Hydroxymethyl)glutathione

3. alcohol dehydrogenase class III
   NAD + S-(Hydroxymethyl)glutathione ⇌ NADH + H + S-Formylglutathione

4. S-formylglutathione hydrolase
   H2O + S-Formylglutathione ⇌ Glutathione + Formate + H

5. putative PQQ dehydrogenase protein
   NAD + Methanol ⇌ NADH + Formaldehyde + H

6. 5,10-methylenetetrahydrofolate reductase
   NADP + 5-Methyltetrahydrofolate ⇌ NADPH + 2 H + 5,10-Methylenetetrahydrofolate